Path2Models BMID000000140325: Dioxin degradation
Organism: Ammonifex degensii (strain DSM 10501 / KC4)
1 reaction.
The model assigns no subsystems; reactions are grouped by the KEGG pathway of their KEGG reaction, so a group may be only a fragment of its pathway. Arrows are two-way because the pipeline did not curate directions.

1. acetaldehyde:NAD+ oxidoreductase (CoA-acetylating), EC 1.2.1.10
   H(+) + NADH(2-) + acetyl-CoA(4-) <-> CoA + acetaldehyde + NAD(+)  (intracellular)